EMBL GEMs Anaerococcus tetradius ATCC 35098: Transport, Outer Membrane Porin
Organism: Anaerococcus tetradius ATCC 35098
28 reactions.
The model file names no subsystems; reactions are grouped by the subsystem or pathway that their identifiers have in BiGG, VMH, KEGG or MetaCyc, so a group may be only a fragment of its pathway.

reaction | equation | compartment | EC | gene rule | PMID
3PEPTtex: LalaDgluMdap (tripeptide) transport via diffusion (extracellular to periplasm) | L-alanine-D-glutamate-meso-2,6-diaminoheptanedioate [extracellular space] <-> L-alanine-D-glutamate-meso-2,6-diaminoheptanedioate [periplasm] | several | - | - | -
ADEtex: Adenine transport via diffusion (extracellular to periplasm) | Adenine [extracellular space] <-> Adenine [periplasm] | several | - | - | -
AGMtex: Agmatine transport via diffusion (extracellular to periplasm) | Agmatine [extracellular space] <-> Agmatine [periplasm] | several | - | - | -
ALAtex: L-alanine transport via diffusion (extracellular to periplasm) | L-Alanine [extracellular space] <-> L-Alanine [periplasm] | several | - | - | -
ANHGMtex: GlcNAc-anhMurNAc transport via diffusion (extracellular to periplasm) | N-Acetyl-D-glucosamine(anhydrous)N-Acetylmuramic acid [extracellular space] <-> N-Acetyl-D-glucosamine(anhydrous)N-Acetylmuramic acid [periplasm] | several | - | - | -
ARGtex: L-arginine transport via diffusion (extracellular to periplasm) | L-Arginine [extracellular space] <-> L-Arginine [periplasm] | several | - | - | -
ASPtex: L-aspartate transport via diffusion (extracellular to periplasm) | L-Aspartate [extracellular space] <-> L-Aspartate [periplasm] | several | - | - | -
CD2tex: Cadmium (Cd+2) transport via diffusion (extracellular to periplasm) | Cadmium [extracellular space] <-> Cadmium [periplasm] | several | - | - | -
CLtex: Chloride (Cl-1) transport via diffusion (extracellular to periplasm) | Chloride [extracellular space] <-> Chloride [periplasm] | several | - | - | -
CU2tex: Copper (Cu+2) transport via diffusion (extracellular to periplasm) | Cu2+ [extracellular space] <-> Cu2+ [periplasm] | several | - | - | -
DALAtex: D-Alanine transport via diffusion (extracellular to periplasm) | D-Alanine [extracellular space] <-> D-Alanine [periplasm] | several | - | - | -
FRUtex: D-fructose transport via diffusion (extracellular to periplasm) | D-Fructose [extracellular space] <-> D-Fructose [periplasm] | several | - | - | -
FUMtex: Fumarate transport via diffusion (extracellular to periplasm) | Fumarate [extracellular space] <-> Fumarate [periplasm] | several | - | - | -
GLYtex: Glycine transport via diffusion (extracellular to periplasm) | Glycine [extracellular space] <-> Glycine [periplasm] | several | - | - | -
H2Otex: H2O transport via diffusion (extracellular to periplasm) | H2O [extracellular space] <-> H2O [periplasm] | several | - | none (spontaneous) | -
HIStex: L-histidine transport via diffusion (extracellular to periplasm) | L-Histidine [extracellular space] <-> L-Histidine [periplasm] | several | - | - | -
INSTtex: Inositol transport via diffusion (extracellular to periplasm) | Myo-Inositol [extracellular space] <-> Myo-Inositol [periplasm] | several | - | - | -
Ktex: Potassium transport via diffusion (extracellular to periplasm) | Potassium [extracellular space] <-> Potassium [periplasm] | several | - | - | -
LALALGLUtex: L-alanyl-L-glutamate transport via diffusion (extracellular to periplasm) | L-alanine-L-glutamate [extracellular space] <-> L-alanine-L-glutamate [periplasm] | several | - | - | -
MELIBtex: Melibiose transport via diffusion (extracellular to periplasm) | Melibiose [extracellular space] <-> Melibiose [periplasm] | several | - | - | -
NH4tex: Ammonia transport via diffusion (extracellular to periplasm) | Ammonium [extracellular space] <-> Ammonium [periplasm] | several | - | none (spontaneous) | -
NO2tex: Nitrite transport via diffusion (extracellular to periplasm) | Nitrite [extracellular space] <-> Nitrite [periplasm] | several | - | - | -
PROGLYtex: L-Prolinylglycine transport via diffusion (extracellular to periplasm) | L-Prolinylglycine [extracellular space] <-> L-Prolinylglycine [periplasm] | several | - | - | -
SERtex: L-serine transport via diffusion (extracellular to periplasm) | L-Serine [extracellular space] <-> L-Serine [periplasm] | several | - | - | -
SUCRtex: Sucrose transport transport via diffusion (extracellular to periplasm) | Sucrose [extracellular space] <-> Sucrose [periplasm] | several | - | - | -
THRtex: L-threonine transport via diffusion (extracellular to periplasm) | L-Threonine [extracellular space] <-> L-Threonine [periplasm] | several | - | - | -
URAtex: Uracil transport via diffusion (extracellular to periplasm) | Uracil [extracellular space] <-> Uracil [periplasm] | several | - | - | -
XANtex: Xanthine transport via diffusion (extracellular to periplasm) | Xanthine [extracellular space] <-> Xanthine [periplasm] | several | - | - | -